# Microbial metabolism in diverse environments - Streptomyces tabacisoli (part 1 of 2)
KEGG pathway stac01120
Organism: Streptomyces tabacisoli (Prokaryotes > Bacteria > Actinomycetota > Streptomyces)
The steps and any description are KEGG's general ones. This genome's genes are matched to them by orthology.
Only part of this genome's gene assignments is listed here.
Class: Pathway map

## Pentose phosphate pathway (Pentose phosphate cycle) (module M00004, complete in this genome)
(1) beta-D-Glucose 6-phosphate <=> D-Glucono-1,5-lactone 6-phosphate. beta-D-Glucose 6-phosphate + NADP+ <=> D-Glucono-1,5-lactone 6-phosphate + NADPH + H+ (R02736, EC 1.1.1.363, 1.1.1.49). Catalysed by glucose-6-phosphate 1-dehydrogenase: zwf (ABII15_07960), zwf (ABII15_09675). Alternatively: beta-D-Glucose 6-phosphate + NAD+ <=> D-Glucono-1,5-lactone 6-phosphate + NADH + H+ (R10907, EC 1.1.1.363). Catalysed by glucose-6-phosphate 1-dehydrogenase: zwf.
(2) D-Glucono-1,5-lactone 6-phosphate <=> 6-Phospho-D-gluconate. D-Glucono-1,5-lactone 6-phosphate + H2O <=> 6-Phospho-D-gluconate (R02035, EC 3.1.1.31). Catalysed by 6-phosphogluconolactonase: pgl (ABII15_09685).
(3) 6-Phospho-D-gluconate <=> D-Ribulose 5-phosphate. 6-Phospho-D-gluconate + NADP+ <=> D-Ribulose 5-phosphate + CO2 + NADPH + H+ (R01528, EC 1.1.1.44). Catalysed by 6-phosphogluconate dehydrogenase: gnd (ABII15_07945), gnd (ABII15_19190), gndA (ABII15_34490). Alternatively: 6-Phospho-D-gluconate + NAD+ <=> D-Ribulose 5-phosphate + CO2 + NADH + H+ (R10221, EC 1.1.1.343). Catalysed by 6-phosphogluconate dehydrogenase: gnd, gndA.
(4) D-Ribulose 5-phosphate <=> D-Xylulose 5-phosphate (R01529, EC 5.1.3.1). Catalysed by ribulose-phosphate 3-epimerase: rpe (ABII15_06535).
(5) From the product of step 3: D-Ribulose 5-phosphate <=> D-Ribose 5-phosphate. D-Ribose 5-phosphate <=> D-Ribulose 5-phosphate (R01056, EC 5.3.1.6). Catalysed by ribose 5-phosphate isomerase B: ABII15_13550.
(6) D-Ribose 5-phosphate + D-Xylulose 5-phosphate <=> Sedoheptulose 7-phosphate + D-Glyceraldehyde 3-phosphate. Sedoheptulose 7-phosphate + D-Glyceraldehyde 3-phosphate <=> D-Ribose 5-phosphate + D-Xylulose 5-phosphate (R01641, EC 2.2.1.1). Catalysed by transketolase: ABII15_31860.
(7) Sedoheptulose 7-phosphate + D-Glyceraldehyde 3-phosphate <=> D-Erythrose 4-phosphate + D-Fructose 6-phosphate (R08575, EC 2.2.1.2). Catalysed by transaldolase: tal (ABII15_07965).
(8) D-Erythrose 4-phosphate + D-Xylulose 5-phosphate <=> D-Fructose 6-phosphate + D-Glyceraldehyde 3-phosphate. D-Fructose 6-phosphate + D-Glyceraldehyde 3-phosphate <=> D-Erythrose 4-phosphate + D-Xylulose 5-phosphate (R01067, EC 2.2.1.1). Catalysed by transketolase: ABII15_31860.
(9) D-Fructose 6-phosphate <=> alpha-D-Glucose 6-phosphate. alpha-D-Glucose 6-phosphate <=> D-Fructose 6-phosphate (R13199, EC 5.3.1.9). Catalysed by glucose-6-phosphate isomerase: pgi (ABII15_07950), pgi (ABII15_09705).
(10) alpha-D-Glucose 6-phosphate <=> beta-D-Glucose 6-phosphate (R02739, EC 5.3.1.9). Catalysed by glucose-6-phosphate isomerase: pgi.

## Dissimilatory nitrate reduction, nitrate => ammonia (module M00530, complete in this genome)
(1) Nitrate <=> Nitrite. Nitrite + Acceptor + H2O <=> Nitrate + Reduced acceptor (R00798, EC 1.7.99.-). Catalysed by nitrate reductase / nitrite oxidoreductase, alpha subunit: ABII15_32060; nitrate reductase / nitrite oxidoreductase, beta subunit: narH (ABII15_32055); nitrate reductase gamma subunit: narI (ABII15_32045). Alternatively: Nitrate + Hydroquinone <=> Nitrite + Quinone + H2O (R09497, EC 1.7.5.1). Catalysed by nitrate reductase / nitrite oxidoreductase, alpha subunit: ABII15_32060; nitrate reductase / nitrite oxidoreductase, beta subunit: narH; nitrate reductase gamma subunit: narI.
(2) Nitrite <=> Ammonia. Ammonia + 3 NAD+ + 2 H2O <=> Nitrite + 3 NADH + 3 H+ (R00787, EC 1.7.1.15). Catalysed by nitrite reductase (NADH) large subunit: nirB (ABII15_12830); nitrite reductase (NADH) small subunit: nirD (ABII15_12835).

## Assimilatory sulfate reduction, sulfate => H2S (module M00176, complete in this genome)
(1) Sulfate <=> Adenylyl sulfate. ATP + Sulfate <=> Diphosphate + Adenylyl sulfate (R00529, EC 2.7.7.4). Catalysed by sulfate adenylyltransferase subunit 1: ABII15_30095; sulfate adenylyltransferase subunit 2: cysD (ABII15_30100).
(2) Adenylyl sulfate <=> 3'-Phosphoadenylyl sulfate. ATP + Adenylyl sulfate <=> ADP + 3'-Phosphoadenylyl sulfate (R00509, EC 2.7.1.25). Catalysed by adenylylsulfate kinase: cysC (ABII15_30105).
(3) 3'-Phosphoadenylyl sulfate <=> Sulfite. Reaction R02021.
(4) Sulfite <=> Hydrogen sulfide. Reaction R00858 or R00859.

## CAM (Crassulacean acid metabolism), dark (module M00168, complete in this genome)
(1) Phosphoenolpyruvate + CO2 <=> Oxaloacetate. Orthophosphate + Oxaloacetate <=> H2O + Phosphoenolpyruvate + CO2 (R00345, EC 4.1.1.31). Catalysed by phosphoenolpyruvate carboxylase: ppc (ABII15_16360).
(2) Oxaloacetate <=> (S)-Malate. (S)-Malate + NAD+ <=> Oxaloacetate + NADH + H+ (R00342, EC 1.1.1.37). Catalysed by malate dehydrogenase: ABII15_23520.

## Reductive pentose phosphate cycle (Calvin cycle) (module M00165, partly present)
(1) CO2 + D-Ribulose 1,5-bisphosphate <=> 3-Phospho-D-glycerate. Reaction R00024.
(2) 3-Phospho-D-glycerate <=> 3-Phospho-D-glyceroyl phosphate. ATP + 3-Phospho-D-glycerate <=> ADP + 3-Phospho-D-glyceroyl phosphate (R01512, EC 2.7.2.3). Catalysed by phosphoglycerate kinase: ABII15_09725.
(3) 3-Phospho-D-glyceroyl phosphate <=> D-Glyceraldehyde 3-phosphate. D-Glyceraldehyde 3-phosphate + Orthophosphate + NAD+ <=> 3-Phospho-D-glyceroyl phosphate + NADH + H+ (R01061, EC 1.2.1.12). Catalysed by glyceraldehyde 3-phosphate dehydrogenase (phosphorylating): gap (ABII15_03635).
(4) D-Glyceraldehyde 3-phosphate <=> Glycerone phosphate (R01015, EC 5.3.1.1). Catalysed by triosephosphate isomerase (TIM): tpiA (ABII15_09720).
(5) D-Glyceraldehyde 3-phosphate + Glycerone phosphate <=> D-Fructose 1,6-bisphosphate. Reaction R01068.
(6) D-Fructose 1,6-bisphosphate <=> D-Fructose 6-phosphate. D-Fructose 1,6-bisphosphate + H2O <=> D-Fructose 6-phosphate + Orthophosphate (R00762, EC 3.1.3.11). Catalysed by fructose-1,6-bisphosphatase II: glpX (ABII15_24780).
(7) D-Fructose 6-phosphate + D-Glyceraldehyde 3-phosphate <=> D-Erythrose 4-phosphate + D-Xylulose 5-phosphate. Reaction R01067 (ABII15_31860), as in step 8 of module M00004.
(8) D-Erythrose 4-phosphate + Glycerone phosphate <=> Sedoheptulose 1,7-bisphosphate. Reaction R01829.
(9) From the product of step 7: D-Erythrose 4-phosphate + D-Fructose 6-phosphate <=> Sedoheptulose 7-phosphate + D-Glyceraldehyde 3-phosphate. Reaction R08575 (tal), as in step 7 of module M00004.
(10) From the product of step 8: Sedoheptulose 1,7-bisphosphate <=> Sedoheptulose 7-phosphate. Reaction R01845.
(11) Sedoheptulose 7-phosphate + D-Glyceraldehyde 3-phosphate <=> D-Ribose 5-phosphate + D-Xylulose 5-phosphate. Reaction R01641 (ABII15_31860), as in step 6 of module M00004.
(12) D-Ribose 5-phosphate <=> D-Ribulose 5-phosphate. Reaction R01056 (ABII15_13550), as in step 5 of module M00004.
(13) From the product of step 11: D-Xylulose 5-phosphate <=> D-Ribulose 5-phosphate. Reaction R01529 (rpe), as in step 4 of module M00004.
(14) D-Ribulose 5-phosphate <=> D-Ribulose 1,5-bisphosphate. Reaction R01523.

## Semi-phosphorylative Entner-Doudoroff pathway, gluconate => glycerate-3P (module M00308, partly present)
(1) D-Gluconic acid <=> 2-Dehydro-3-deoxy-D-gluconate. Reaction R01538.
(2) 2-Dehydro-3-deoxy-D-gluconate <=> 2-Dehydro-3-deoxy-6-phospho-D-gluconate. ATP + 2-Dehydro-3-deoxy-D-gluconate <=> ADP + 2-Dehydro-3-deoxy-6-phospho-D-gluconate (R01541, EC 2.7.1.45). Catalysed by 2-dehydro-3-deoxygluconokinase: ABII15_24575.
(3) 2-Dehydro-3-deoxy-6-phospho-D-gluconate <=> D-Glyceraldehyde 3-phosphate + Pyruvate (R05605, EC 4.1.2.14). Catalysed by 2-dehydro-3-deoxyphosphogluconate aldolase / (4S)-4-hydroxy-2-oxoglutarate aldolase: eda (ABII15_36465).
(4) D-Glyceraldehyde 3-phosphate <=> 3-Phospho-D-glyceroyl phosphate. Reaction R01061 (gap), as in step 3 of module M00165.
(5) 3-Phospho-D-glyceroyl phosphate <=> 3-Phospho-D-glycerate. Reaction R01512 (ABII15_09725), as in step 2 of module M00165.

## Further reactions
  Acetyl-CoA <=> Malonyl-CoA. ATP + Acetyl-CoA + HCO3- <=> ADP + Orthophosphate + Malonyl-CoA (R00742, EC 6.4.1.2). Catalysed by acetyl-CoA/propionyl-CoA/long-chain acyl-CoA carboxylase, biotin carboxylase, biotin carboxyl carrier protein: ABII15_24280.
  3-Hydroxypropionyl-CoA <=> Propenoyl-CoA. 3-Hydroxypropionyl-CoA <=> Propenoyl-CoA + H2O (R03045, EC 4.2.1.17). Catalysed by enoyl-CoA hydratase: ABII15_26770.
  Propanoyl-CoA <=> (S)-Methylmalonyl-CoA. ATP + Propanoyl-CoA + HCO3- <=> ADP + Orthophosphate + (S)-Methylmalonyl-CoA (R01859, EC 6.4.1.3). Catalysed by acetyl-CoA/propionyl-CoA/long-chain acyl-CoA carboxylase, biotin carboxylase, biotin carboxyl carrier protein: ABII15_24280; acyl-CoA carboxylase epsilon subunit: ABII15_24300.
  (S)-Methylmalonyl-CoA <=> (R)-Methylmalonyl-CoA. (R)-Methylmalonyl-CoA <=> (S)-Methylmalonyl-CoA (R02765, EC 5.1.99.1). Catalysed by methylmalonyl-CoA/ethylmalonyl-CoA epimerase: mce (ABII15_26335).
  Succinate <=> Fumarate. Quinone + Succinate <=> Hydroquinone + Fumarate (R02164, EC 1.3.5.1). Catalysed by succinate dehydrogenase cytochrome b subunit: ABII15_34815.
  Crotonoyl-CoA <=> (S)-3-Hydroxybutanoyl-CoA. (S)-3-Hydroxybutanoyl-CoA <=> Crotonoyl-CoA + H2O (R03026, EC 4.2.1.17). Catalysed by enoyl-CoA hydratase: ABII15_26770.
  Acetoacetyl-CoA <=> Acetyl-CoA. 2 Acetyl-CoA <=> CoA + Acetoacetyl-CoA (R00238, EC 2.3.1.16, 2.3.1.9). Catalysed by acetyl-CoA C-acetyltransferase: ABII15_32985; acetyl-CoA acyltransferase: ABII15_10295.
  Acetaldehyde <=> Acetyl-CoA. Acetaldehyde + CoA + NAD+ <=> Acetyl-CoA + NADH + H+ (R00228, EC 1.2.1.10). Catalysed by acetaldehyde dehydrogenase / alcohol dehydrogenase: adhE (ABII15_08415).
  Acetyl-CoA <=> Pyruvate. 2 Reduced ferredoxin + Acetyl-CoA + CO2 + 2 H+ <=> 2 Oxidized ferredoxin + Pyruvate + CoA (R01196, EC 1.2.7.11). Catalysed by 2-oxoglutarate/2-oxoacid ferredoxin oxidoreductase subunit beta: ABII15_22560.
  Pyruvate <=> Phosphoenolpyruvate. ATP + Pyruvate + Orthophosphate <=> AMP + Phosphoenolpyruvate + Diphosphate (R00206, EC 2.7.9.1). Catalysed by pyruvate, orthophosphate dikinase: ppdK (ABII15_12880).
  Succinate <=> Succinyl-CoA. ATP + Succinate + CoA <=> ADP + Orthophosphate + Succinyl-CoA (R00405, EC 6.2.1.5). Catalysed by succinyl-CoA synthetase alpha subunit: sucD (ABII15_23470), sucD (ABII15_32335); succinyl-CoA synthetase beta subunit: sucC (ABII15_23465), sucC (ABII15_32330).
  Succinyl-CoA <=> 2-Oxoglutarate. 2 Reduced ferredoxin + Succinyl-CoA + CO2 + 2 H+ <=> 2 Oxidized ferredoxin + 2-Oxoglutarate + CoA (R01197, EC 1.2.7.11, 1.2.7.3). Catalysed by 2-oxoglutarate/2-oxoacid ferredoxin oxidoreductase subunit beta: ABII15_22560.
  Isocitrate <=> cis-Aconitate. Isocitrate <=> cis-Aconitate + H2O (R01900, EC 4.2.1.3). Catalysed by aconitate hydratase A / 2-methylisocitrate dehydratase: acnA (ABII15_29570).
  cis-Aconitate <=> Citrate. Citrate <=> cis-Aconitate + H2O (R01325, EC 4.2.1.3). Catalysed by aconitate hydratase A / 2-methylisocitrate dehydratase: acnA.
  (2S)-Ethylmalonyl-CoA <=> (2R)-Ethylmalonyl-CoA (R09979, EC 5.1.99.1). Catalysed by methylmalonyl-CoA/ethylmalonyl-CoA epimerase: mce.
  Oxaloacetate + Acetyl-CoA <=> Citrate. Citrate + CoA <=> Acetyl-CoA + H2O + Oxaloacetate (R00351, EC 2.3.3.1). Catalysed by citrate synthase: ABII15_14175, ABII15_28915.
  2-Oxoglutarate <=> L-Glutamate. L-Glutamate + NADP+ + H2O <=> 2-Oxoglutarate + Ammonia + NADPH + H+ (R00248, EC 1.4.1.13). Catalysed by glutamate synthase (NADPH) large chain: gltB (ABII15_10360).
  5-Aminopentanoate <=> 5-Oxopentanoate. 5-Aminopentanoate + 2-Oxoglutarate <=> 5-Oxopentanoate + L-Glutamate (R02274, EC 2.6.1.48). Catalysed by 4-aminobutyrate aminotransferase / (S)-3-amino-2-methylpropionate transaminase / 5-aminovalerate transaminase: gabT (ABII15_27930).
  (S)-2-Hydroxyglutarate <=> 2-Oxoglutarate. (S)-2-Hydroxyglutarate + Quinone <=> 2-Oxoglutarate + Hydroquinone (R12217, EC 1.1.5.13). Catalysed by (S)-2-hydroxyglutarate dehydrogenase: lhgO (ABII15_20470), lhgO (ABII15_28670).
  Glutaryl-CoA <=> Crotonoyl-CoA. Glutaryl-CoA + Electron-transferring flavoprotein <=> Crotonoyl-CoA + Reduced electron-transferring flavoprotein + CO2 (R02488, EC 1.3.8.6). Catalysed by glutaryl-CoA dehydrogenase: ABII15_11855.
  Glycine <=> L-Serine. 5,10-Methylenetetrahydrofolate + Glycine + H2O <=> Tetrahydrofolate + L-Serine (R00945, EC 2.1.2.1). Catalysed by glycine hydroxymethyltransferase: glyA (ABII15_26185).
  D-Glycerate <=> 2-Phospho-D-glycerate. D-Glycerate + ATP <=> 2-Phospho-D-glycerate + ADP (R08572, EC 2.7.1.165). Catalysed by glycerate 2-kinase: ABII15_31510.
  2-Phospho-D-glycerate <=> Phosphoenolpyruvate. 2-Phospho-D-glycerate <=> Phosphoenolpyruvate + H2O (R00658, EC 4.2.1.11). Catalysed by enolase 1/2/3: eno (ABII15_16155), eno (ABII15_27270).
  Phenylacetic acid <=> Phenylacetyl-CoA. ATP + Phenylacetic acid + CoA <=> AMP + Diphosphate + Phenylacetyl-CoA (R02539, EC 6.2.1.30). Catalysed by phenylacetate-CoA ligase: paaK (ABII15_02095).
  Phenylacetyl-CoA <=> 2-(1,2-Epoxy-1,2-dihydrophenyl)acetyl-CoA. Phenylacetyl-CoA + Oxygen + NADPH + H+ <=> 2-(1,2-Epoxy-1,2-dihydrophenyl)acetyl-CoA + H2O + NADP+ (R09838, EC 1.14.13.149). Catalysed by ring-1,2-phenylacetyl-CoA epoxidase subunit PaaA: paaA (ABII15_18970); ring-1,2-phenylacetyl-CoA epoxidase subunit PaaB: paaB (ABII15_18975); ring-1,2-phenylacetyl-CoA epoxidase subunit PaaC: paaC (ABII15_18980); ring-1,2-phenylacetyl-CoA epoxidase subunit PaaD: paaD (ABII15_18985); ring-1,2-phenylacetyl-CoA epoxidase subunit PaaE: paaE (ABII15_18990).
  5-Carboxy-2-pentenoyl-CoA <=> (3S)-3-Hydroxyadipyl-CoA. 5-Carboxy-2-pentenoyl-CoA + H2O <=> (3S)-3-Hydroxyadipyl-CoA (R06942, EC 4.2.1.17). Catalysed by enoyl-CoA hydratase: ABII15_26770.
  3-Oxoadipyl-CoA <=> Succinyl-CoA. Succinyl-CoA + Acetyl-CoA <=> CoA + 3-Oxoadipyl-CoA (R00829, EC 2.3.1.16). Catalysed by acetyl-CoA acyltransferase: ABII15_10295.
  Nicotine <=> (S)-6-Hydroxynicotine. Nicotine + Acceptor + H2O <=> (S)-6-Hydroxynicotine + Reduced acceptor (R02860, EC 1.5.99.4). Catalysed by nicotine dehydrogenase subunit A: ABII15_07650.
  (R)-Nicotine <=> (R)-6-Hydroxynicotine. (R)-Nicotine + Acceptor + H2O <=> (R)-6-Hydroxynicotine + Reduced acceptor (R07946, EC 1.5.99.4). Catalysed by nicotine dehydrogenase subunit A: ABII15_07650.
  Acetyl phosphate <=> Acetyl-CoA. Acetyl-CoA + Orthophosphate <=> CoA + Acetyl phosphate (R00230, EC 2.3.1.8). Catalysed by phosphate acetyltransferase: pta (ABII15_26495).
  Acetate <=> Acetyl-CoA. ATP + Acetate + CoA <=> AMP + Diphosphate + Acetyl-CoA (R00235, EC 6.2.1.1). Catalysed by acetyl-CoA synthetase: acs (ABII15_17665).
  5,10-Methylenetetrahydrofolate <=> 5-Methyltetrahydrofolate. 5-Methyltetrahydrofolate + NAD+ <=> 5,10-Methylenetetrahydrofolate + NADH + H+ (R07168, EC 1.5.1.54). Catalysed by methylenetetrahydrofolate reductase (NADH): metF (ABII15_10790), metF (ABII15_38865).
  (2S)-2-Phospholactate <=> (2S)-Lactyl-2-diphospho-5'-guanosine. (2S)-2-Phospholactate + GTP <=> (2S)-Lactyl-2-diphospho-5'-guanosine + Diphosphate (R09397, EC 2.7.7.68). Catalysed by 2-phospho-L-lactate/phosphoenolpyruvate guanylyltransferase: cofC (ABII15_27435).
  (2S)-Lactyl-2-diphospho-5'-guanosine + 7,8-Didemethyl-8-hydroxy-5-deazariboflavin <=> Coenzyme F420-0. 7,8-Didemethyl-8-hydroxy-5-deazariboflavin + (2S)-Lactyl-2-diphospho-5'-guanosine <=> Coenzyme F420-0 + GMP (R09398, EC 2.7.8.28). Catalysed by LPPG:FO 2-phospho-L-lactate transferase: cofD (ABII15_15790).
  (2R)-3-Sulfolactate <=> 3-Sulfopyruvate. (2R)-3-Sulfolactate + NAD+ <=> 3-Sulfopyruvate + NADH + H+ (R07136, EC 1.1.1.37). Catalysed by malate dehydrogenase: ABII15_23520.
  D-Galactonate <=> 2-Dehydro-3-deoxy-D-galactonate. D-Galactonate <=> 2-Dehydro-3-deoxy-D-galactonate + H2O (R03033, EC 4.2.1.6). Catalysed by galactonate dehydratase: ABII15_04220, ABII15_12575.
  4-Phospho-L-aspartate <=> L-Aspartate 4-semialdehyde. L-Aspartate 4-semialdehyde + Orthophosphate + NADP+ <=> 4-Phospho-L-aspartate + NADPH + H+ (R02291, EC 1.2.1.11). Catalysed by aspartate-semialdehyde dehydrogenase: ABII15_13635.
  L-2,4-Diaminobutanoate <=> N(gamma)-Acetyldiaminobutyrate. L-2,4-Diaminobutanoate + Acetyl-CoA <=> N(gamma)-Acetyldiaminobutyrate + CoA (R06978, EC 2.3.1.178). Catalysed by L-2,4-diaminobutyric acid acetyltransferase: ectA (ABII15_09185).
  5-Carboxymethyl-2-hydroxymuconate <=> 5-Carboxy-2-oxohept-3-enedioate (R04379, EC 5.3.3.10). Catalysed by 5-carboxymethyl-2-hydroxymuconate isomerase: ABII15_11255.
  3-Oxopropanoate <=> Acetyl-CoA. 3-Oxopropanoate + CoA + NAD+ <=> Acetyl-CoA + CO2 + NADH + H+ (R00705, EC 1.2.1.18, 1.2.1.27). Catalysed by malonate-semialdehyde dehydrogenase (acetylating) / methylmalonate-semialdehyde dehydrogenase: mmsA (ABII15_14115).
  3-Oxopropanoate <=> Acetyl-CoA. 3-Oxopropanoate + CoA + NADP+ <=> Acetyl-CoA + CO2 + NADPH + H+ (R00706, EC 1.2.1.18). Catalysed by malonate-semialdehyde dehydrogenase (acetylating) / methylmalonate-semialdehyde dehydrogenase: mmsA.
  D-Fructose 6-phosphate <=> D-Fructose 1,6-bisphosphate. ATP + D-Fructose 6-phosphate <=> ADP + D-Fructose 1,6-bisphosphate (R00756, EC 2.7.1.11). Catalysed by ATP-dependent phosphofructokinase / diphosphate-dependent phosphofructokinase: ABII15_10880.
  2-Oxo-2,3-dihydrofuran-5-acetate <=> 3-Oxoadipate. 2-Oxo-2,3-dihydrofuran-5-acetate + H2O <=> 3-Oxoadipate (R02991, EC 3.1.1.24). Catalysed by 3-oxoadipate enol-lactonase / 4-carboxymuconolactone decarboxylase: pcaC (ABII15_31225), pcaD (ABII15_32745).
  (Z)-But-2-ene-1,2,3-tricarboxylate <=> (2S,3R)-3-Hydroxybutane-1,2,3-tricarboxylate. (2S,3R)-3-Hydroxybutane-1,2,3-tricarboxylate <=> (Z)-But-2-ene-1,2,3-tricarboxylate + H2O (R04425, EC 4.2.1.99). Catalysed by aconitate hydratase A / 2-methylisocitrate dehydratase: acnA.
  Acetaldehyde <=> Acetate. Acetaldehyde + NAD+ + H2O <=> Acetate + NADH + H+ (R00710, EC 1.2.1.3). Catalysed by aldehyde dehydrogenase (NAD+): ABII15_12005, ABII15_17465.
  Acetaldehyde <=> Acetate. Acetaldehyde + NADP+ + H2O <=> Acetate + NADPH + H+ (R00711, EC 1.2.1.-). Catalysed by aldehyde dehydrogenase: ABII15_37130.
  Fumarate + Acetoacetate <=> 4-Fumarylacetoacetate. Acetoacetate + Fumarate <=> 4-Fumarylacetoacetate + H2O (R01364, EC 3.7.1.2). Catalysed by fumarylacetoacetase: fahA (ABII15_22465).
  (S)-Malate <=> Glyoxylate. (S)-Malate + CoA <=> Acetyl-CoA + H2O + Glyoxylate (R00472, EC 2.3.3.9). Catalysed by malate synthase: aceB (ABII15_31030).
  Pyruvate <=> Phosphoenolpyruvate. ATP + Pyruvate <=> ADP + Phosphoenolpyruvate (R00200, EC 2.7.1.40). Catalysed by pyruvate kinase: pyk (ABII15_10205), pyk (ABII15_26485).
  Phosphoenolpyruvate <=> Enolpyruvoyl-2-diphospho-5'-guanosine. Phosphoenolpyruvate + GTP <=> Enolpyruvoyl-2-diphospho-5'-guanosine + Diphosphate (R12646, EC 2.7.7.105). Catalysed by 2-phospho-L-lactate/phosphoenolpyruvate guanylyltransferase: cofC.
  Enolpyruvoyl-2-diphospho-5'-guanosine + 7,8-Didemethyl-8-hydroxy-5-deazariboflavin <=> Dehydro coenzyme F420-0. Enolpyruvoyl-2-diphospho-5'-guanosine + 7,8-Didemethyl-8-hydroxy-5-deazariboflavin <=> GMP + Dehydro coenzyme F420-0 (R12648, EC 2.7.8.28). Catalysed by LPPG:FO 2-phospho-L-lactate transferase: cofD.
